A KEGG organism pathway
Organism: Mesorhizobium sp. AR10 (Prokaryotes > Bacteria > Alphaproteobacteria > Mesorhizobium)
The steps and any description are KEGG's general ones. This genome's genes are matched to them by orthology.
Only part of this genome's gene assignments is listed here.

[Genes]
- ligA (LHFGNBLO_003145): DNA ligase (NAD+) [K01972; EC 6.5.1.2]
- dnaG (LHFGNBLO_002689): DNA primase [K02316; EC 2.7.7.101]
- polA (LHFGNBLO_001933): DNA polymerase I [K02335; EC 2.7.7.7]
- dnaE (LHFGNBLO_003660): DNA polymerase III subunit alpha [K02337; EC 2.7.7.7]
- dnaN (LHFGNBLO_000273): DNA polymerase III subunit beta [K02338; EC 2.7.7.7]
- holA (LHFGNBLO_001046): DNA polymerase III subunit delta [K02340; EC 2.7.7.7]
- LHFGNBLO_000032: DNA polymerase III subunit epsilon [K02342; EC 2.7.7.7]
- ssb (LHFGNBLO_004132): single-strand DNA-binding protein [K03111]
- rnhA (LHFGNBLO_005405): ribonuclease HI [K03469; EC 3.1.26.4]

Name of this pathway: DNA replication - Mesorhizobium sp. AR10
KEGG pathway mesu03030
Class: Genetic Information Processing > Replication and repair
